Nucleotide metabolism - Ruania halotolerans
KEGG pathway rhal01232
Organism: Ruania halotolerans (Prokaryotes > Bacteria > Actinomycetota > Ruania)
The steps and any description are KEGG's general ones. This genome's genes are matched to them by orthology.
Class: Pathway map

Deoxyribonucleotide biosynthesis, ADP/GDP/CDP/UDP => dATP/dGTP/dCTP/dUTP (module M00053, complete in this genome)
1. ADP => dADP. dADP + Thioredoxin disulfide + H2O <=> Thioredoxin + ADP (R02017, EC 1.17.4.1). Catalysed by ribonucleoside-diphosphate reductase alpha chain: nrdE (LQF10_00855); ribonucleoside-diphosphate reductase beta chain: nrdF (LQF10_00860).
2. dADP <=> dATP. ATP + dADP <=> ADP + dATP (R01137, EC 2.7.4.6). Catalysed by nucleoside-diphosphate kinase: ndk (LQF10_12270).
3. New starting compound: GDP => dGDP. dGDP + Thioredoxin disulfide + H2O <=> GDP + Thioredoxin (R02019, EC 1.17.4.1). Catalysed by ribonucleoside-diphosphate reductase alpha chain: nrdE; ribonucleoside-diphosphate reductase beta chain: nrdF.
4. dGDP <=> dGTP. ATP + dGDP <=> ADP + dGTP (R01857, EC 2.7.4.6). Catalysed by nucleoside-diphosphate kinase: ndk.
5. New starting compound: CDP => dCDP. dCDP + Thioredoxin disulfide + H2O <=> Thioredoxin + CDP (R02024, EC 1.17.4.1). Catalysed by ribonucleoside-diphosphate reductase alpha chain: nrdE; ribonucleoside-diphosphate reductase beta chain: nrdF.
6. dCDP <=> dCTP. ATP + dCDP <=> ADP + dCTP (R02326, EC 2.7.4.6). Catalysed by nucleoside-diphosphate kinase: ndk.
7. New starting compound: UDP <=> dUDP. dUDP + Thioredoxin disulfide + H2O <=> Thioredoxin + UDP (R02018, EC 1.17.4.1). Catalysed by ribonucleoside-diphosphate reductase alpha chain: nrdE; ribonucleoside-diphosphate reductase beta chain: nrdF.
8. dUDP <=> dUTP. ATP + dUDP <=> ADP + dUTP (R02331, EC 2.7.4.6). Catalysed by nucleoside-diphosphate kinase: ndk.

Guanine ribonucleotide biosynthesis, IMP => GDP,GTP (module M00050, complete in this genome)
1. IMP => Xanthosine 5'-phosphate. IMP + NAD+ + H2O <=> Xanthosine 5'-phosphate + NADH + H+ (R01130, EC 1.1.1.205). Catalysed by IMP dehydrogenase: LQF10_14705, guaB (LQF10_14720).
2. Xanthosine 5'-phosphate => GMP. ATP + Xanthosine 5'-phosphate + Ammonia <=> AMP + Diphosphate + GMP (R01230, EC 6.3.5.2). Catalysed by GMP synthase (glutamine-hydrolysing): LQF10_02985, LQF10_06635, guaA (LQF10_14625). Alternatively: ATP + Xanthosine 5'-phosphate + L-Glutamine + H2O <=> AMP + Diphosphate + GMP + L-Glutamate (R01231, EC 6.3.5.2). Catalysed by GMP synthase (glutamine-hydrolysing): LQF10_02985, LQF10_06635, guaA.
3. GMP <=> GDP. ATP + GMP <=> ADP + GDP (R00332, EC 2.7.4.8). Catalysed by guanylate kinase: gmk (LQF10_09485).
4. GDP <=> GTP. ATP + GDP <=> ADP + GTP (R00330, EC 2.7.4.6). Catalysed by nucleoside-diphosphate kinase: ndk.

Pyrimidine ribonucleotide biosynthesis, UMP => UDP/UTP,CDP/CTP (module M00052, complete in this genome)
1. UMP <=> UDP. ATP + UMP <=> ADP + UDP (R00158, EC 2.7.4.22). Catalysed by uridylate kinase: pyrH (LQF10_12035).
2. UDP <=> UTP. ATP + UDP <=> ADP + UTP (R00156, EC 2.7.4.6). Catalysed by nucleoside-diphosphate kinase: ndk.
3. UTP => CTP. ATP + UTP + Ammonia <=> ADP + Orthophosphate + CTP (R00571, EC 6.3.4.2). Catalysed by CTP synthase: LQF10_11235. Alternatively: ATP + UTP + L-Glutamine + H2O <=> ADP + Orthophosphate + CTP + L-Glutamate (R00573, EC 6.3.4.2). Catalysed by CTP synthase: LQF10_11235.
4. CTP <=> CDP. ATP + CDP <=> ADP + CTP (R00570, EC 2.7.4.6). Catalysed by nucleoside-diphosphate kinase: ndk.

Adenine ribonucleotide biosynthesis, IMP => ADP,ATP (module M00049, complete in this genome)
1. IMP => N6-(1,2-Dicarboxyethyl)-AMP. GTP + IMP + L-Aspartate <=> GDP + Orthophosphate + N6-(1,2-Dicarboxyethyl)-AMP (R01135, EC 6.3.4.4). Catalysed by adenylosuccinate synthase: LQF10_16695.
2. N6-(1,2-Dicarboxyethyl)-AMP => AMP. N6-(1,2-Dicarboxyethyl)-AMP <=> Fumarate + AMP (R01083, EC 4.3.2.2). Catalysed by adenylosuccinate lyase: purB (LQF10_18280).
3. AMP <=> ADP. ATP + AMP <=> 2 ADP (R00127, EC 2.7.4.3). Catalysed by adenylate kinase: LQF10_15050.
4. ADP <=> ATP. ATP + NDP <=> ADP + Nucleoside triphosphate (R00331, EC 2.7.4.6). Catalysed by nucleoside-diphosphate kinase: ndk.

Pyrimidine deoxyribonucleotide biosynthesis, UDP => dTTP (module M00938, partly present)
1. UDP <=> dUDP. Reaction R02018 (nrdE, nrdF), as in step 7 of module M00053.
2. dUDP <=> dUTP. Reaction R02331 (ndk), as in step 8 of module M00053.
3. dUTP => dUMP. dUTP + H2O <=> dUMP + Diphosphate (R02100, EC 3.6.1.23). Catalysed by dUTP diphosphatase: dut (LQF10_09915).
4. dUMP => dTMP. dUMP + 5,10-Methylenetetrahydrofolate <=> Dihydrofolate + dTMP (R02101, EC 2.1.1.45). Catalysed by thymidylate synthase: LQF10_13970.
5. dTMP => dTDP. Reaction R02094. No gene is listed for this step.
6. dTDP <=> dTTP. ATP + dTDP <=> ADP + dTTP (R02093, EC 2.7.4.6). Catalysed by nucleoside-diphosphate kinase: ndk.

Adenine ribonucleotide degradation, AMP => Urate (module M00958, partly present)
1. AMP => IMP. Reaction R00181. No gene is listed for this step.
2. IMP => Inosine. IMP + H2O <=> Inosine + Orthophosphate (R01126, EC 3.1.3.5). Catalysed by 5'-nucleotidase: LQF10_16765; 5'/3'-nucleotidase: LQF10_16295.
3. From the substrate of step 1: AMP => Adenosine. AMP + H2O <=> Adenosine + Orthophosphate (R00183, EC 3.1.3.5). Catalysed by 5'-nucleotidase: LQF10_16765; 5'/3'-nucleotidase: LQF10_16295.
4. Adenosine => Inosine. Adenosine + H2O <=> Inosine + Ammonia (R01560, EC 3.5.4.4). Catalysed by adenosine deaminase: LQF10_14320, LQF10_15285; purine-nucleoside/S-methyl-5'-thioadenosine phosphorylase / adenosine deaminase: LQF10_11600.
5. Inosine <=> Hypoxanthine. Inosine + Orthophosphate <=> Hypoxanthine + alpha-D-Ribose 1-phosphate (R01863, EC 2.4.2.1). Catalysed by purine-nucleoside phosphorylase: LQF10_14225; purine-nucleoside/S-methyl-5'-thioadenosine phosphorylase / adenosine deaminase: LQF10_11600.
6. Hypoxanthine => Xanthine. Reaction R01768 or R01769. No gene is listed for this step.
7. Xanthine => Urate. Reaction R02103 or R02107. No gene is listed for this step.

Guanine ribonucleotide degradation, GMP => Urate (module M00959, partly present)
1. GMP => Guanosine. GMP + H2O <=> Guanosine + Orthophosphate (R01227, EC 3.1.3.5). Catalysed by 5'-nucleotidase: LQF10_16765; 5'/3'-nucleotidase: LQF10_16295.
2. Guanosine <=> Guanine. Guanosine + Orthophosphate <=> Guanine + alpha-D-Ribose 1-phosphate (R02147, EC 2.4.2.1). Catalysed by purine-nucleoside phosphorylase: LQF10_14225; purine-nucleoside/S-methyl-5'-thioadenosine phosphorylase / adenosine deaminase: LQF10_11600.
3. Guanine => Xanthine. Reaction R01676. No gene is listed for this step.
4. Xanthine => Urate. Reaction R02103 or R02107. No gene is listed for this step.

Further reactions
Adenine <=> AMP. AMP + Diphosphate <=> Adenine + 5-Phospho-alpha-D-ribose 1-diphosphate (R00190, EC 2.4.2.7). Catalysed by adenine phosphoribosyltransferase: LQF10_09670.
Hypoxanthine => IMP. IMP + Diphosphate <=> Hypoxanthine + 5-Phospho-alpha-D-ribose 1-diphosphate (R01132, EC 2.4.2.8). Catalysed by hypoxanthine phosphoribosyltransferase: hpt (LQF10_03390).
GMP => IMP. IMP + Ammonia + NADP+ <=> GMP + NADPH + H+ (R01134, EC 1.7.1.7). Catalysed by GMP reductase: LQF10_09865.
dGTP => Deoxyguanosine. dGTP + H2O <=> Deoxyguanosine + Triphosphate (R01856, EC 3.1.5.1). Catalysed by dGTPase: LQF10_10500.
dGMP => Deoxyguanosine. dGMP + H2O <=> Deoxyguanosine + Orthophosphate (R01968, EC 3.1.3.5). Catalysed by 5'-nucleotidase: LQF10_16765; 5'/3'-nucleotidase: LQF10_16295.
Deoxyguanosine <=> Guanine. Deoxyguanosine + Orthophosphate <=> Guanine + 2-Deoxy-D-ribose 1-phosphate (R01969, EC 2.4.2.1). Catalysed by purine-nucleoside phosphorylase: LQF10_14225.
Guanine => GMP. GMP + Diphosphate <=> Guanine + 5-Phospho-alpha-D-ribose 1-diphosphate (R01229, EC 2.4.2.8). Catalysed by hypoxanthine phosphoribosyltransferase: hpt.
dGMP <=> dGDP. ATP + dGMP <=> ADP + dGDP (R02090, EC 2.7.4.8). Catalysed by guanylate kinase: gmk.
Cytosine => Uracil. Cytosine + H2O <=> Uracil + Ammonia (R00974, EC 3.5.4.1). Catalysed by cytosine/creatinine deaminase: LQF10_02715; cytosine/creatinine deaminase: LQF10_16630.
Uracil => UMP. UMP + Diphosphate <=> Uracil + 5-Phospho-alpha-D-ribose 1-diphosphate (R00966, EC 2.4.2.9). Catalysed by uracil phosphoribosyltransferase: upp (LQF10_02875); pyrimidine operon attenuation protein / uracil phosphoribosyltransferase: pyrR (LQF10_09520).
UMP => Uridine. UMP + H2O <=> Uridine + Orthophosphate (R00963, EC 3.1.3.5). Catalysed by 5'-nucleotidase: LQF10_16765; 5'/3'-nucleotidase: LQF10_16295.
Uridine => UMP. ATP + Uridine <=> ADP + UMP (R00964, EC 2.7.1.48). Catalysed by uridine kinase: LQF10_15915.
Uridine => UMP. GTP + Uridine <=> GDP + UMP (R00968, EC 2.7.1.48). Catalysed by uridine kinase: LQF10_15915.
CMP => Cytidine. CMP + H2O <=> Cytidine + Orthophosphate (R00511, EC 3.1.3.5). Catalysed by 5'-nucleotidase: LQF10_16765; 5'/3'-nucleotidase: LQF10_16295.
Cytidine => CMP. ATP + Cytidine <=> ADP + CMP (R00513, EC 2.7.1.48). Catalysed by uridine kinase: LQF10_15915.
CMP <=> CDP. ATP + CMP <=> ADP + CDP (R00512, EC 2.7.4.25). Catalysed by CMP/dCMP kinase: LQF10_08705.
Cytidine => CMP. GTP + Cytidine <=> GDP + CMP (R00517, EC 2.7.1.48). Catalysed by uridine kinase: LQF10_15915.
Cytidine => Uridine. Cytidine + H2O <=> Uridine + Ammonia (R01878, EC 3.5.4.5). Catalysed by cytidine deaminase: LQF10_14340.
dUMP => Deoxyuridine. dUMP + H2O <=> Deoxyuridine + Orthophosphate (R02102, EC 3.1.3.5). Catalysed by 5'-nucleotidase: LQF10_16765; 5'/3'-nucleotidase: LQF10_16295.
Deoxyuridine => dUMP. ATP + Deoxyuridine <=> ADP + dUMP (R02099, EC 2.7.1.21). Catalysed by thymidine kinase: LQF10_05850.
dCMP => Deoxycytidine. dCMP + H2O <=> Deoxycytidine + Orthophosphate (R01664, EC 3.1.3.5). Catalysed by 5'-nucleotidase: LQF10_16765; 5'/3'-nucleotidase: LQF10_16295.
dCMP <=> dCDP. ATP + dCMP <=> ADP + dCDP (R01665, EC 2.7.4.25). Catalysed by CMP/dCMP kinase: LQF10_08705.
Deoxycytidine => Deoxyuridine. Deoxycytidine + H2O <=> Deoxyuridine + Ammonia (R02485, EC 3.5.4.5). Catalysed by cytidine deaminase: LQF10_14340.
dCTP => dUTP. dCTP + H2O <=> dUTP + Ammonia (R02325, EC 3.5.4.13). Catalysed by dCTP deaminase: dcd (LQF10_17420).
dTMP => Thymidine. dTMP + H2O <=> Thymidine + Orthophosphate (R01569, EC 3.1.3.5). Catalysed by 5'-nucleotidase: LQF10_16765; 5'/3'-nucleotidase: LQF10_16295.
Thymidine => dTMP. ATP + Thymidine <=> ADP + dTMP (R01567, EC 2.7.1.21). Catalysed by thymidine kinase: LQF10_05850.
Thymidine <=> Thymine. Thymidine + Orthophosphate <=> Thymine + 2-Deoxy-D-ribose 1-phosphate (R01570, EC 2.4.2.4). Catalysed by thymidine phosphorylase: LQF10_14335.
dTTP => dTMP. dTTP + H2O <=> dTMP + Diphosphate (R11323, EC 3.6.1.-). Catalysed by nucleoside triphosphate pyrophosphatase: LQF10_05215.
Adenosine <=> Adenine. Adenosine + Orthophosphate <=> Adenine + alpha-D-Ribose 1-phosphate (R01561, EC 2.4.2.1). Catalysed by purine-nucleoside phosphorylase: LQF10_14225; purine-nucleoside/S-methyl-5'-thioadenosine phosphorylase / adenosine deaminase: LQF10_11600.
Xanthine => Xanthosine 5'-phosphate. Xanthosine 5'-phosphate + Diphosphate <=> Xanthine + 5-Phospho-alpha-D-ribose 1-diphosphate (R02142, EC 2.4.2.8). Catalysed by hypoxanthine phosphoribosyltransferase: hpt.
Xanthosine 5'-phosphate => Xanthosine. Xanthosine 5'-phosphate + H2O <=> Xanthosine + Orthophosphate (R02719, EC 3.1.3.5). Catalysed by 5'-nucleotidase: LQF10_16765; 5'/3'-nucleotidase: LQF10_16295.
Xanthosine <=> Xanthine. Xanthosine + Orthophosphate <=> Xanthine + alpha-D-Ribose 1-phosphate (R02297, EC 2.4.2.1). Catalysed by purine-nucleoside phosphorylase: LQF10_14225.
UTP => UMP. UTP + H2O <=> UMP + Diphosphate (R00662, EC 3.6.1.-). Catalysed by nucleoside triphosphate pyrophosphatase: LQF10_05215.
CTP => CMP. CTP + H2O <=> CMP + Diphosphate (R00515, EC 3.6.1.-). Catalysed by nucleoside triphosphate pyrophosphatase: LQF10_05215.
XTP => Xanthosine 5'-phosphate. XTP + H2O <=> Xanthosine 5'-phosphate + Diphosphate (R02720, EC 3.6.1.66). Catalysed by XTP/dITP diphosphohydrolase: rdgB (LQF10_13205).
dIDP <=> dITP. ATP + dIDP <=> ADP + dITP (R03530, EC 2.7.4.6). Catalysed by nucleoside-diphosphate kinase: ndk.
dITP => 2'-Deoxyinosine 5'-phosphate. dITP + H2O <=> 2'-Deoxyinosine 5'-phosphate + Diphosphate (R03531, EC 3.6.1.66). Catalysed by XTP/dITP diphosphohydrolase: rdgB.
2'-Deoxyinosine 5'-phosphate => Deoxyinosine. 2'-Deoxyinosine 5'-phosphate + H2O <=> Deoxyinosine + Orthophosphate (R12958, EC 3.1.3.5). Catalysed by 5'-nucleotidase: LQF10_16765; 5'/3'-nucleotidase: LQF10_16295.
Deoxyinosine <=> Hypoxanthine. Deoxyinosine + Orthophosphate <=> Hypoxanthine + 2-Deoxy-D-ribose 1-phosphate (R02748, EC 2.4.2.1). Catalysed by purine-nucleoside phosphorylase: LQF10_14225.
IDP <=> ITP. ATP + IDP <=> ADP + ITP (R00722, EC 2.7.4.6). Catalysed by nucleoside-diphosphate kinase: ndk.
dAMP <=> dADP. ATP + dAMP <=> ADP + dADP (R01547, EC 2.7.4.3). Catalysed by adenylate kinase: LQF10_15050.
dAMP => Deoxyadenosine. dAMP + H2O <=> Deoxyadenosine + Orthophosphate (R02088, EC 3.1.3.5). Catalysed by 5'-nucleotidase: LQF10_16765; 5'/3'-nucleotidase: LQF10_16295.
Deoxyadenosine => Deoxyinosine. Deoxyadenosine + H2O <=> Deoxyinosine + Ammonia (R02556, EC 3.5.4.4). Catalysed by adenosine deaminase: LQF10_14320, LQF10_15285.
Deoxyadenosine <=> Adenine. Deoxyadenosine + Orthophosphate <=> Adenine + 2-Deoxy-D-ribose 1-phosphate (R02557, EC 2.4.2.1). Catalysed by purine-nucleoside phosphorylase: LQF10_14225.

Modules complete in this genome
Adenine ribonucleotide biosynthesis, IMP => ADP,ATP (M00049)
Guanine ribonucleotide biosynthesis, IMP => GDP,GTP (M00050)
Pyrimidine ribonucleotide biosynthesis, UMP => UDP/UTP,CDP/CTP (M00052)
Deoxyribonucleotide biosynthesis, ADP/GDP/CDP/UDP => dATP/dGTP/dCTP/dUTP (M00053)
